AGORA2 Fusobacterium nucleatum subsp nucleatum ATCC 23726: Starch and sucrose metabolism
Organism: Fusobacterium nucleatum subsp nucleatum ATCC 23726
8 reactions and 7 genes.

- Maltose + maltotriose => D-glucose + Maltotetraose in the cytosol. Amylomaltase (maltotriose) (EC 2.4.1.25), encoded by C4N14_RS07900.
- 2 Sucrose <=> 1F-beta-D-Fructosylsucrose + D-glucose in the cytosol. Sucrose:sucrose 1F-beta-D-fructosyltransferase, encoded by C4N14_RS05155 or WP_005902625.1.
- Maltose + Maltotetraose => D-glucose + maltopentaose in the cytosol. Amylomaltase (maltotetraose) (EC 2.4.1.25), encoded by C4N14_RS07900.
- Maltose + maltopentaose => D-glucose + Maltohexaose in the cytosol. Amylomaltase (maltopentaose) (EC 2.4.1.25), encoded by C4N14_RS07900.
- Maltose + Maltohexaose => D-glucose + maltoheptaose in the cytosol. Amylomaltase (maltohexaose) (EC 2.4.1.25), encoded by C4N14_RS07900.
- ADP alpha-D-glucoside(2-) => ADP + Glycogen + H+ in the cytosol. glycogen synthase (ADPGlc) (EC 2.4.1.21), encoded by C4N14_RS07925.
- Glycogen + phosphate => D-Glucose 1-phosphate in the cytosol. glycogen phosphorylase, encoded by C4N14_RS07905.
- 3-Phospho-D-glyceroyl phosphate + D-Glucose 1-phosphate <=> 3-Phospho-D-glycerate + Alpha-D-Glucose 1,6-bisphosphate in the cytosol. 3 phospho D glyceroyl phosphate alpha D glucose 1 phosphate 6 phosphotransferase, encoded by WP_005902755.1 or C4N14_RS10120.